# Cardiolipin Biosynthesis CL(20:3(11Z,14Z,17Z)/18:0/20:2(11Z,14Z)/20:5(5Z,8Z,11Z,14Z,17Z)) (SMP0238449)

Organism: Homo sapiens
Category: Metabolite Pathway / Metabolic

## Summary
Cardiolipin (CL) is an important component of the inner mitochondrial membrane where it constitutes about 20% of the total lipid composition. It is essential for the optimal function of numerous enzymes that are involved in mitochondrial energy metabolism (Wikipedia). Cardiolipin biosynthesis occurs mainly in the mitochondria, but there also exists an alternative synthesis route for CDP-diacylglycerol that takes place in the endoplasmic reticulum. This second route may supplement this pathway. All membrane-localized enzymes are coloured dark green in the image. First, dihydroxyacetone phosphate (or glycerone phosphate) from glycolysis is used by the cytosolic enzyme glycerol-3-phosphate dehydrogenase [NAD(+)] to synthesize sn-glycerol 3-phosphate. Second, the mitochondrial outer membrane enzyme glycerol-3-phosphate acyltransferase esterifies an acyl-group to the sn-1 position of sn-glycerol 3-phosphate to form 1-acyl-sn-glycerol 3-phosphate (lysophosphatidic acid or LPA). Third, the enzyme 1-acyl-sn-glycerol-3-phosphate acyltransferase converts LPA into phosphatidic acid (PA or 1,2-diacyl-sn-glycerol 3-phosphate) by esterifying an acyl-group to the sn-2 position of the glycerol backbone. PA is then transferred to the inner mitochondrial membrane to continue cardiolipin synthesis. Fourth, magnesium-dependent phosphatidate cytidylyltransferase catalyzes the conversion of PA into CDP-diacylglycerol. Fifth, CDP-diacylglycerol--glycerol-3-phosphate 3-phosphatidyltransferase synthesizes phosphatidylglycerophosphate (PGP). Sixth, phosphatidylglycerophosphatase and protein-tyrosine phosphatase dephosphorylates PGP to form phosphatidylglycerol (PG). Last, cardiolipin synthase catalyzes the synthesis of cardiolipin by transferring a phosphatidyl group from a second CDP-diacylglycerol to PG. It requires a divalent metal cation cofactor.

## Reactions among these elements
1. Dihydroxyacetone phosphate + NADH => Glycerol 3-phosphate + NAD; catalysed by Glycerol-3-phosphate dehydrogenase [NAD(+)], cytoplasmic (GPD1)

## Proteins
Glycerol-3-phosphate dehydrogenase [NAD(+)], cytoplasmic (GPD1, P21695); 1-Acyl-sn-glycerol-3-phosphate acyltransferase epsilon (AGPAT5, Q9NUQ2); Phosphatidate cytidylyltransferase 2 (CDS2, O95674); CDP-diacylglycerol--glycerol-3-phosphate 3-phosphatidyltransferase, mitochondrial (PGS1, Q32NB8); Phosphatidylglycerophosphatase and protein-tyrosine phosphatase 1 (PTPMT1, Q8WUK0); Cardiolipin synthase (CRLS1, Q9UJA2); Glycerol-3-phosphate acyltransferase

## Genes in the diagram
GPAM

## Metabolites
Coenzyme A; Cytidine monophosphate; Cytidine triphosphate; Dihydroxyacetone phosphate; Eicosatrienoyl-CoA; Glycerol 3-phosphate; Hydrogen Ion; NAD; NADH; PG(16:0/16:0); Phosphate; Pyrophosphate; Stearoyl-CoA; Water

## References
PMID 16678169, PMID 21173190, PMID 22409430, PMID 16460752, PMID 24549054, PMID 7772607, PMID 14702039, PMID 17974005